Lysine biosynthesis in Ruminococcus sp. JC304
Subsystem of 1095771.0 (lanl/friendlyNets), a genome-scale metabolic model of Ruminococcus sp. JC304. It holds 14 reactions and 9 genes.
The model file names no subsystems; reactions are grouped by the subsystem or pathway that their identifiers have in BiGG, VMH, KEGG or MetaCyc, so a group may be only a fragment of its pathway.

reaction | equation | compartment | EC | gene rule | PMID
L-aspartate-4-semialdehyde hydro-lyase [adding pyruvate and cyclizing; (2S,4S)-4-hydroxy-2,3,4,5-tetrahydrodipicolinate-forming] | Pyruvate + L-Aspartate4-semialdehyde <-> (2S,4S)-4-Hydroxy-2,3,4,5-tetrahydrodipicolinate + H2O + H+ | cytosol | 4.3.3.7 | MCR5729890.1 | -
2,3,4,5-tetrahydrodipicolinate:NADP+ 4-oxidoreductase | H2O + NADP + tetrahydrodipicolinate <-> NADPH + H+ + (2S,4S)-4-Hydroxy-2,3,4,5-tetrahydrodipicolinate | cytosol | - | MCR5729776.1 or MCR5729891.1 | -
2,3,4,5-tetrahydrodipicolinate:NAD+ 4-oxidoreductase | H2O + NAD + tetrahydrodipicolinate <-> NADH + H+ + (2S,4S)-4-Hydroxy-2,3,4,5-tetrahydrodipicolinate | cytosol | 1.17.1.8 | MCR5729776.1 or MCR5729891.1 | -
LL-2,6-Diaminoheptanedioate 2-epimerase | LL-2,6-Diaminopimelate <-> meso-2,6-Diaminopimelate | cytosol | 5.1.1.7 | MCR5731300.1 | -
UDP-N-acetylmuramoyl-L-alanyl-D-glutamate:(L)-meso-2,6-diaminoheptanedioate gamma-ligase (ADP-forming) | UDP-N-acetylmuramoyl-L-alanyl-D-glutamate + ATP + meso-2,6-Diaminopimelate -> UDP-N-acetylmuramoyl-L-alanyl-D-gamma-glutamyl-meso-2-6-diaminopimelate + ADP + Phosphate + H+ | cytosol | 6.3.2.13 | MCR5729437.1 | -
UDP-N-acetylmuramoyl-L-alanyl-D-glutamyl-meso-2,6-diaminoheptanedioate:D-alanyl-D-alanine ligase(ADP-forming) | ATP + Ala-Ala + UDP-N-acetylmuramoyl-L-alanyl-D-gamma-glutamyl-meso-2-6-diaminopimelate -> ADP + Phosphate + H+ + UDP-N-acetylmuramoyl-L-alanyl-D-glutamyl-6-carboxy-L-lysyl-D-alanyl- D-alanine | cytosol | 6.3.2.10, 6.3.2.15 | MCR5729912.1 | -
meso-2,6-diaminoheptanedioate:NADP+ oxidoreductase (deaminating) | H2O + NADP + meso-2,6-Diaminopimelate <-> L-2-Amino-6-oxopimelate + NADPH + NH3 + H+ | cytosol | 1.4.1.16 | MCR5730322.1 | -
rxn03012 | L-2-Amino-6-oxopimelate -> H2O + H+ + tetrahydrodipicolinate | cytosol | 3.5.99.- | - | -
2,3,4,5-Tetrahydrodipicolinate:NADP+ oxidoreductase | NADP + tetrahydrodipicolinate <-> NADPH + H+ + Dihydrodipicolinate | cytosol | 1.3.1.26 | MCR5729776.1 or MCR5729891.1 | -
Acetyl-CoA:L-2,3,4,5-tetrahydrodipicolinate N2-acetyltransferase | H2O + Acetyl-CoA + tetrahydrodipicolinate -> CoA + L-2-Acetamido-6-oxopimelate | cytosol | 2.3.1.89 | - | -
Acetyl-L,L-diaminopimelate aminotransferase | L-2-Acetamido-6-oxopimelate + L-Glutamate -> N-acetyl-LL-2,6-diaminopimelate + 2-Oxoglutarate | cytosol | 2.6.1.- | - | -
LL-2,6-diaminoheptanedioate:2-oxoglutarate aminotransferase | 2-Oxoglutarate + LL-2,6-Diaminopimelate -> tetrahydrodipicolinate + H2O + L-Glutamate + H+ | cytosol | 2.6.1.83 | MCR5731299.1 | -
N6-Acetyl-LL-2,6-diaminoheptanedioate amidohydrolase | H2O + N-acetyl-LL-2,6-diaminopimelate -> Acetate + LL-2,6-Diaminopimelate | cytosol | 3.5.1.47 | - | -
meso-2,6-diaminoheptanedioate carboxy-lyase (L-lysine-forming) | H+ + meso-2,6-Diaminopimelate -> L-Lysine + CO2 | cytosol | 4.1.1.20 | MCR5730494.1 | -